Glyoxylate and dicarboxylate metabolism in an organism or community that the file does not name
Subsystem of SRR9206338.asm1 (Gibbons-Lab/2021_microbiome_course_data), a genome-scale metabolic model of an organism or community that the file does not name. It holds 4 reactions and 4 genes.
The model file names no subsystems; reactions are grouped by the subsystem or pathway that their identifiers have in BiGG, VMH, KEGG or MetaCyc, so a group may be only a fragment of its pathway.

reaction | equation | compartment | EC | gene rule | PMID
2-dehydro-3-deoxy-phosphogluconate aldolase | 4 Hydroxy 2 oxoglutarate <=> Glyoxylate + Pyruvate | cytosol | 4.1.3.16, 4.1.3.42 | k141_38_39 and k141_69_6 | -
Glyoxylate oxidase | Glyoxylate + H2O + NAD+ => 2 H+ + NADH + Oxalate | cytosol | - | k141_48_29 | -
Glycolate oxidase | Glycolate + O2 => Glyoxylate + Hydrogen peroxide | cytosol | 1.1.3.15 | - | -
(3R)-3-Hydroxybutanoyl-CoA hydro-lyase | (R)-3-Hydroxybutyryl-CoA <=> Crotonoyl-CoA + H2O | cytosol | 4.2.1.55 | k141_31_32 | -